Cardiolipin Biosynthesis CL(8:0/15:0/i-16:0/i-18:0) (SMP0231890)

Organism: Homo sapiens
Category: Metabolite Pathway / Metabolic

Description
Cardiolipin (CL) is an important component of the inner mitochondrial membrane where it constitutes about 20% of the total lipid composition. It is essential for the optimal function of numerous enzymes that are involved in mitochondrial energy metabolism (Wikipedia). Cardiolipin biosynthesis occurs mainly in the mitochondria, but there also exists an alternative synthesis route for CDP-diacylglycerol that takes place in the endoplasmic reticulum. This second route may supplement this pathway. All membrane-localized enzymes are coloured dark green in the image. First, dihydroxyacetone phosphate (or glycerone phosphate) from glycolysis is used by the cytosolic enzyme glycerol-3-phosphate dehydrogenase [NAD(+)] to synthesize sn-glycerol 3-phosphate. Second, the mitochondrial outer membrane enzyme glycerol-3-phosphate acyltransferase esterifies an acyl-group to the sn-1 position of sn-glycerol 3-phosphate to form 1-acyl-sn-glycerol 3-phosphate (lysophosphatidic acid or LPA). Third, the enzyme 1-acyl-sn-glycerol-3-phosphate acyltransferase converts LPA into phosphatidic acid (PA or 1,2-diacyl-sn-glycerol 3-phosphate) by esterifying an acyl-group to the sn-2 position of the glycerol backbone. PA is then transferred to the inner mitochondrial membrane to continue cardiolipin synthesis. Fourth, magnesium-dependent phosphatidate cytidylyltransferase catalyzes the conversion of PA into CDP-diacylglycerol. Fifth, CDP-diacylglycerol--glycerol-3-phosphate 3-phosphatidyltransferase synthesizes phosphatidylglycerophosphate (PGP). Sixth, phosphatidylglycerophosphatase and protein-tyrosine phosphatase dephosphorylates PGP to form phosphatidylglycerol (PG). Last, cardiolipin synthase catalyzes the synthesis of cardiolipin by transferring a phosphatidyl group from a second CDP-diacylglycerol to PG. It requires a divalent metal cation cofactor.

Reactions among these elements
1. Dihydroxyacetone phosphate + NADH => Glycerol 3-phosphate + NAD; catalysed by Glycerol-3-phosphate dehydrogenase [NAD(+)], cytoplasmic (GPD1)
2. Octanoyl-CoA + Glycerol 3-phosphate => Coenzyme A + LysoPA(8:0/0:0); catalysed by Glycerol-3-phosphate acyltransferase (GPAM)
3. LysoPA(8:0/0:0) + Pentadecanoyl-CoA => Coenzyme A + PA(8:0/15:0); catalysed by 1-Acyl-sn-glycerol-3-phosphate acyltransferase epsilon

Proteins
Glycerol-3-phosphate dehydrogenase [NAD(+)], cytoplasmic (GPD1, P21695); 1-Acyl-sn-glycerol-3-phosphate acyltransferase epsilon (AGPAT5, Q9NUQ2); Phosphatidate cytidylyltransferase 2 (CDS2, O95674); CDP-diacylglycerol--glycerol-3-phosphate 3-phosphatidyltransferase, mitochondrial (PGS1, Q32NB8); Phosphatidylglycerophosphatase and protein-tyrosine phosphatase 1 (PTPMT1, Q8WUK0); Cardiolipin synthase (CRLS1, Q9UJA2); Glycerol-3-phosphate acyltransferase

Genes in the diagram
GPAM

Metabolites
CDP-DG(i-16:0/i-18:0); Coenzyme A; Cytidine monophosphate; Cytidine triphosphate; Dihydroxyacetone phosphate; Glycerol 3-phosphate; Hydrogen Ion; LysoPA(8:0/0:0); NAD; NADH; Octanoyl-CoA; PA(8:0/15:0); Pentadecanoyl-CoA; PG(16:0/16:0); Phosphate; Pyrophosphate; Water

References
PMID 16678169, PMID 21173190, PMID 22409430, PMID 18238778, PMID 24549054, PMID 7772607, PMID 14702039, PMID 17974005